lipid IVA biosynthesis (Vibrio cholerae serogroup O1 El Tor) in an organism or community that the file does not name
Subsystem of BC (cumbof/muODE), a genome-scale metabolic model of an organism or community that the file does not name. It holds 6 reactions and 6 genes.

reaction | equation | compartment | EC | gene rule | PMID
(R)-3-Hydroxytetradecanoly-[acyl-carrier-protein]:UDP-N-acetyl-glucosamine 3-O-(3-hydroxytetradecanoyl)transferase | UDP-N-acetylglucosamine + HMA => UDP-3-O-(beta-hydroxymyristoyl)-N-acetylglucosamine + ACP | cytosol | 2.3.1.129 | CP022412_2_1435 | -
UDP-3-O-[(3R)-3-hydroxymyristoyl]-N-acetylglucosamine amidohydrolase | H2O + UDP-3-O-(beta-hydroxymyristoyl)-N-acetylglucosamine <=> Acetate + UDP-3-O-(beta-hydroxymyristoyl)-D-glucosamine | cytosol | 3.5.1.108 | CP022412_2_1436 | -
(3R)-3-hydroxymyristoyl-[acyl-carrier protein]:UDP-3-O-[(3R)-3-hydroxymyristoyl]-alpha-D-glucosamine N-acetyltransferase | UDP-3-O-(beta-hydroxymyristoyl)-D-glucosamine + HMA => H+ + UDP-2,3-bis(3-hydroxytetradecanoyl)glucosamine + ACP | cytosol | 2.3.1.191 | CP022412_2_1437 | -
UDP-2,3-bis[(3R)-3-hydroxymyristoyl]-alpha-D-glucosamine 2,3-bis[(3R)-3-hydroxymyristoyl]-beta-D-glucosaminyl 1-phosphate phosphohydrolase | H2O + UDP-2,3-bis(3-hydroxytetradecanoyl)glucosamine => 2 H+ + UMP + Lipid X | cytosol | 3.6.1.54 | CP022412_2_1058 | -
UDP-2,3-bis(3-hydroxytetradecanoyl)glucosamine:2,3-bis-(3-hydroxytetradecanoyl)-alpha-D-glucosaminyl-1-phosphate 2,3-bis(3-hydroxytetradecanoyl)-glucosaminyltransferase | UDP-2,3-bis(3-hydroxytetradecanoyl)glucosamine + Lipid X <=> UDP + Lipid A disaccharide | cytosol | 2.4.1.182 | CP022412_2_1334 | -
ATP:2,3,2',3'-tetrakis(3-hydroxytetradecanoyl)-D-glucosaminyl-beta-D-1,6-glucosaminyl-alpha-phosphate 4-O'-phosphotransferase | ATP + Lipid A disaccharide => H+ + ADP + Lipid IV(A) | cytosol | 2.7.1.130 | CP022412_2_3406 | -

Genes: CP022412_2_1058, CP022412_2_1436, CP022412_2_1334, CP022412_2_3406, CP022412_2_1437, CP022412_2_1435